Biosynthesis of secondary metabolites - Monomorium pharaonis (pharaoh ant) (part 2 of 2)
KEGG pathway mpha01110
Organism: Monomorium pharaonis (pharaoh ant) (Eukaryotes > Animals > Insects > Hymenoptera)
Derived from the reference map by orthology, which does not show that the pathway is active here.

Further reactions
  Phosphatidylcholine <=> (9Z,12Z,15Z)-Octadecatrienoic acid. Phosphatidylcholine + H2O <=> 1-Acyl-sn-glycero-3-phosphocholine + (9Z,12Z,15Z)-Octadecatrienoic acid (R07859, EC 3.1.1.4). Catalysed by secretory phospholipase A2: GXIVsPLA2 (105830641), 105831667, 105833126, 105838097, 105839522, 105839831, Pla2 (105840695), 114254462, 118645000, 118645939; phospholipase B1, membrane-associated: 105831901; calcium-independent phospholipase A2: iPLA2-VIA (105829220).
  Phosphatidylethanolamine <=> 1,2-Diacyl-sn-glycerol. Phosphatidylethanolamine + H2O <=> 1,2-Diacyl-sn-glycerol + Ethanolamine phosphate (R02052, EC 3.1.4.62). Catalysed by sphingomyelin synthase / ceramide phosphoethanolamine synthase / phosphatidylethanolamine phospholipase C: 105835730; ceramide phosphoethanolamine synthase / phosphatidylethanolamine phospholipase C: SMSr (105831912).
  Phosphatidylethanolamine <=> 1,2-Diacyl-sn-glycerol. CDP-ethanolamine + 1,2-Diacyl-sn-glycerol <=> CMP + Phosphatidylethanolamine (R02057, EC 2.7.8.1). Catalysed by ethanolaminephosphotransferase: 105840383; choline/ethanolamine phosphotransferase: bbc (105835416).
  ADP <=> ATP. ATP + NDP <=> ADP + Nucleoside triphosphate (R00331, EC 2.7.4.6). Catalysed by nucleoside-diphosphate kinase: nmdyn-D7 (105829160), 105831407, nmdyn-D6 (105834281), awd (118644243), 118645056; adenylate/nucleoside-diphosphate kinase: 105828151.
  L-Ornithine <=> L-Glutamate 5-semialdehyde. L-Ornithine + 2-Oxoglutarate <=> L-Glutamate 5-semialdehyde + L-Glutamate (R00667, EC 2.6.1.13). Catalysed by ornithine--oxo-acid transaminase: 105832518, 105834797, 105834802, 114254857.
  L-Glutamate 5-semialdehyde <=> L-Glutamyl 5-phosphate. L-Glutamate 5-semialdehyde + Orthophosphate + NADP+ <=> L-Glutamyl 5-phosphate + NADPH + H+ (R03313, EC 1.2.1.41). Catalysed by delta-1-pyrroline-5-carboxylate synthetase: P5CS.
  L-Ornithine <=> Putrescine. L-Ornithine <=> Putrescine + CO2 (R00670, EC 4.1.1.17). Catalysed by ornithine decarboxylase: 105830052, 105830054, 105833250, 105836938.
  S-Adenosylmethioninamine + Putrescine <=> Spermidine. S-Adenosylmethioninamine + Putrescine <=> 5'-Methylthioadenosine + Spermidine (R01920, EC 2.5.1.16). Catalysed by spermidine synthase: SpdS (105837811).
  sn-Glycerol 3-phosphate <=> Glycerone phosphate. sn-Glycerol 3-phosphate + NAD+ <=> Glycerone phosphate + NADH + H+ (R00842, EC 1.1.1.8). Catalysed by glycerol-3-phosphate dehydrogenase (NAD+): 105828583, Gpdh1 (105828585).
  sn-Glycerol 3-phosphate <=> Glycerone phosphate. sn-Glycerol 3-phosphate + FAD <=> Glycerone phosphate + FADH2 (R00848, EC 1.1.5.3). Catalysed by glycerol-3-phosphate dehydrogenase: Gpo1 (105831551).
  sn-Glycerol 3-phosphate <=> 1-Acyl-sn-glycerol 3-phosphate. sn-Glycerol 3-phosphate + Acyl-CoA <=> 1-Acyl-sn-glycerol 3-phosphate + CoA (R00851, EC 2.3.1.15). Catalysed by glycerol-3-phosphate O-acyltransferase 1/2: mino (105837233); glycerol-3-phosphate O-acyltransferase 3/4: Gpat4 (105836367), 118644212.
  D-Ribulose 5-phosphate <=> D-Xylulose 5-phosphate (R01529, EC 5.1.3.1). Catalysed by ribulose-phosphate 3-epimerase: Rpe (105836608).
  4-Hydroxy-3-polyprenylbenzoate <=> 3,4-Dihydroxy-5-polyprenylbenzoate. 4-Hydroxy-3-polyprenylbenzoate + 2 Reduced [2Fe-2S] ferredoxin + Oxygen + 2 H+ <=> 3,4-Dihydroxy-5-polyprenylbenzoate + 2 Oxidized [2Fe-2S] ferredoxin + H2O (R08770, EC 1.14.15.45). Catalysed by 4-hydroxy-3-polyprenylbenzoate 5-hydroxylase / 2-methoxy-6-polyprenylphenol 4-hydroxylase: Coq6 (105835945).
  3,4-Dihydroxy-5-polyprenylbenzoate <=> 3-Methoxy-4-hydroxy-5-polyprenylbenzoate. 3,4-Dihydroxy-5-polyprenylbenzoate + S-Adenosyl-L-methionine <=> 3-Methoxy-4-hydroxy-5-polyprenylbenzoate + S-Adenosyl-L-homocysteine (R08771, EC 2.1.1.114). Catalysed by polyprenyldihydroxybenzoate methyltransferase / 3-demethylubiquinol 3-O-methyltransferase: 105828156, Coq3 (105835080).
  3-Methoxy-4-hydroxy-5-polyprenylbenzoate <=> 2-Polyprenyl-6-methoxyphenol. 3-Methoxy-4-hydroxy-5-polyprenylbenzoate <=> 2-Polyprenyl-6-methoxyphenol + CO2 (R08772, EC 4.1.1.130). Catalysed by 4-hydroxy-3-methoxy-5-polyprenylbenzoate decarboxylase: 105829252.
  2-Polyprenyl-6-methoxyphenol <=> 2-Polyprenyl-6-methoxy-1,4-benzoquinone. 2-Polyprenyl-6-methoxyphenol + Oxygen <=> 2-Polyprenyl-6-methoxy-1,4-benzoquinone + H2O (R08773, EC 1.14.13.-). Catalysed by 4-hydroxy-3-polyprenylbenzoate 5-hydroxylase / 2-methoxy-6-polyprenylphenol 4-hydroxylase: Coq6.
  2-Polyprenyl-6-methoxy-1,4-benzoquinone <=> 2-Polyprenyl-3-methyl-6-methoxy-1,4-benzoquinone. 2-Polyprenyl-6-methoxy-1,4-benzoquinone + S-Adenosyl-L-methionine <=> 2-Polyprenyl-3-methyl-6-methoxy-1,4-benzoquinone + S-Adenosyl-L-homocysteine (R08774). Catalysed by 2-methoxy-6-polyprenyl-1,4-benzoquinol methylase: Coq5.
  2-Polyprenyl-3-methyl-6-methoxy-1,4-benzoquinone <=> 2-Polyprenyl-3-methyl-5-hydroxy-6-methoxy-1,4-benzoquinone. 2-Polyprenyl-3-methyl-6-methoxy-1,4-benzoquinone + Reduced acceptor + Oxygen <=> 2-Polyprenyl-3-methyl-5-hydroxy-6-methoxy-1,4-benzoquinone + Acceptor + H2O (R08775, EC 1.14.13.-). Catalysed by 3-demethoxyubiquinol 3-hydroxylase: Coq7.
  2-Polyprenyl-3-methyl-5-hydroxy-6-methoxy-1,4-benzoquinone <=> Ubiquinone. 2-Polyprenyl-3-methyl-5-hydroxy-6-methoxy-1,4-benzoquinone + S-Adenosyl-L-methionine <=> Ubiquinone + S-Adenosyl-L-homocysteine (R08781, EC 2.1.1.64). Catalysed by polyprenyldihydroxybenzoate methyltransferase / 3-demethylubiquinol 3-O-methyltransferase: 105828156, Coq3.
  2-Polyprenyl-3-methyl-6-methoxy-1,4-benzoquinone <=> 2-Polyprenyl-3-methyl-5-hydroxy-6-methoxy-1,4-benzoquinone. 2-Polyprenyl-3-methyl-6-methoxy-1,4-benzoquinone + NADH + Oxygen <=> 2-Polyprenyl-3-methyl-5-hydroxy-6-methoxy-1,4-benzoquinone + NAD+ + H2O (R13408, EC 1.14.13.253). Catalysed by 3-demethoxyubiquinone 3-hydroxylase (NADH): Coq7.
  D-Fructose 6-phosphate <=> D-Fructose 1,6-bisphosphate. ATP + D-Fructose 6-phosphate <=> ADP + D-Fructose 1,6-bisphosphate (R00756, EC 2.7.1.11). Catalysed by 6-phosphofructokinase 1: Pfk (105836268).
  D-Fructose 1,6-bisphosphate <=> Glycerone phosphate + D-Glyceraldehyde 3-phosphate (R01068, EC 4.1.2.13). Catalysed by fructose-bisphosphate aldolase, class I: 105827881, 105832215, Ald1 (118644025).
  D-Glyceraldehyde 3-phosphate <=> Glycerone phosphate (R01015, EC 5.3.1.1). Catalysed by triosephosphate isomerase (TIM): Tpi (105835249).
  D-Glyceraldehyde 3-phosphate <=> 3-Phospho-D-glyceroyl phosphate. D-Glyceraldehyde 3-phosphate + Orthophosphate + NAD+ <=> 3-Phospho-D-glyceroyl phosphate + NADH + H+ (R01061, EC 1.2.1.12). Catalysed by glyceraldehyde 3-phosphate dehydrogenase (phosphorylating): 105837430, 105837436.
  D-Glyceraldehyde 3-phosphate + D-Fructose 6-phosphate <=> D-Erythrose 4-phosphate + D-Xylulose 5-phosphate. D-Fructose 6-phosphate + D-Glyceraldehyde 3-phosphate <=> D-Erythrose 4-phosphate + D-Xylulose 5-phosphate (R01067, EC 2.2.1.1). Catalysed by transketolase: 105829505.
  D-Glyceraldehyde 3-phosphate + Sedoheptulose 7-phosphate <=> D-Xylulose 5-phosphate + D-Ribose 5-phosphate. Sedoheptulose 7-phosphate + D-Glyceraldehyde 3-phosphate <=> D-Ribose 5-phosphate + D-Xylulose 5-phosphate (R01641, EC 2.2.1.1). Catalysed by transketolase: 105829505.
  D-Ribose 5-phosphate <=> 5-Phospho-alpha-D-ribose 1-diphosphate. ATP + D-Ribose 5-phosphate <=> AMP + 5-Phospho-alpha-D-ribose 1-diphosphate (R01049, EC 2.7.6.1). Catalysed by ribose-phosphate pyrophosphokinase: Prps (105830463).
  D-Ribose 5-phosphate <=> D-Ribulose 5-phosphate (R01056, EC 5.3.1.6). Catalysed by ribose 5-phosphate isomerase A: Rpi (105841139).
  D-Glyceraldehyde 3-phosphate + Sedoheptulose 7-phosphate <=> D-Erythrose 4-phosphate + D-Fructose 6-phosphate. Sedoheptulose 7-phosphate + D-Glyceraldehyde 3-phosphate <=> D-Erythrose 4-phosphate + D-Fructose 6-phosphate (R08575, EC 2.2.1.2). Catalysed by transaldolase: Taldo (105830095).
  D-Fructose 6-phosphate <=> D-Fructose 1,6-bisphosphate. D-Fructose 1,6-bisphosphate + H2O <=> D-Fructose 6-phosphate + Orthophosphate (R00762, EC 3.1.3.11). Catalysed by fructose-1,6-bisphosphatase I: fbp (105839980).
  L-2-Aminoadipate <=> 2-Oxoadipate. L-2-Aminoadipate + 2-Oxoglutarate <=> 2-Oxoadipate + L-Glutamate (R01939, EC 2.6.1.39). Catalysed by kynurenine/2-aminoadipate aminotransferase: 105839941.
  2-Oxoadipate <=> Glutaryl-CoA. 2-Oxoadipate + CoA + NAD+ <=> Glutaryl-CoA + CO2 + NADH + H+ (R01933, EC 1.2.1.-). Catalysed by dihydrolipoyl dehydrogenase: 105833011; 2-oxoglutarate dehydrogenase E2 component (dihydrolipoamide succinyltransferase): 105839600, 105840663; 2-oxoadipate dehydrogenase E1 component: 105837687.
  Glutaryl-CoA <=> Crotonoyl-CoA. Glutaryl-CoA + Electron-transferring flavoprotein <=> Crotonoyl-CoA + Reduced electron-transferring flavoprotein + CO2 (R02488, EC 1.3.8.6). Catalysed by glutaryl-CoA dehydrogenase: 105837764, 118645570.
  L-2-Aminoadipate 6-semialdehyde <=> N6-(L-1,3-Dicarboxypropyl)-L-lysine. N6-(L-1,3-Dicarboxypropyl)-L-lysine + NAD+ + H2O <=> L-Glutamate + L-2-Aminoadipate 6-semialdehyde + NADH + H+ (R02313, EC 1.5.1.9). Catalysed by alpha-aminoadipic semialdehyde synthase: LKRSDH (105839608).
  N6-(L-1,3-Dicarboxypropyl)-L-lysine <=> L-Lysine. N6-(L-1,3-Dicarboxypropyl)-L-lysine + NADP+ + H2O <=> L-Lysine + 2-Oxoglutarate + NADPH + H+ (R00716, EC 1.5.1.8). Catalysed by alpha-aminoadipic semialdehyde synthase: LKRSDH.
  L-2-Aminoadipate <=> L-2-Aminoadipate 6-semialdehyde. L-2-Aminoadipate 6-semialdehyde + NAD+ + H2O <=> L-2-Aminoadipate + NADH + H+ (R03102, EC 1.2.1.31). Catalysed by aldehyde dehydrogenase family 7 member A1: Aldh7A1.
  L-2-Aminoadipate <=> L-2-Aminoadipate 6-semialdehyde. L-2-Aminoadipate 6-semialdehyde + NADP+ + H2O <=> L-2-Aminoadipate + NADPH + H+ (R03103, EC 1.2.1.31). Catalysed by aldehyde dehydrogenase family 7 member A1: Aldh7A1.
  Cephalosporin C <=> (7R)-7-(5-Carboxy-5-oxopentanoyl)aminocephalosporinate. Cephalosporin C + H2O + Oxygen <=> (7R)-7-(5-Carboxy-5-oxopentanoyl)aminocephalosporinate + Ammonia + Hydrogen peroxide (R07400, EC 1.4.3.3). Catalysed by D-amino-acid oxidase: Daao2 (105837236).
  S-Adenosyl-L-methionine <=> S-Adenosylmethioninamine. S-Adenosyl-L-methionine + H+ <=> S-Adenosylmethioninamine + CO2 (R00178, EC 4.1.1.50). Catalysed by S-adenosylmethionine decarboxylase: SamDC (105838642).
  L-Arginine <=> Urea + L-Ornithine. L-Arginine + H2O <=> L-Ornithine + Urea (R00551, EC 3.5.3.1). Catalysed by arginase: arg (105839025).
  L-Arginine <=> L-Citrulline. 2 L-Arginine + 4 Oxygen + 3 NADPH + 3 H+ <=> 2 Nitric oxide + 2 L-Citrulline + 3 NADP+ + 4 H2O (R00557, EC 1.14.13.39). Catalysed by nitric-oxide synthase, brain: Nos (105829748).
  Isocitrate <=> 2-Oxoglutarate. Isocitrate + NAD+ <=> 2-Oxoglutarate + CO2 + NADH + H+ (R00709, EC 1.1.1.41). Catalysed by isocitrate dehydrogenase (NAD+): Idh3a (105832608), Idh3g (105834839), Idh3b (105835447).
  Isocitrate <=> Oxalosuccinate. Isocitrate + NADP+ <=> Oxalosuccinate + NADPH + H+ (R01899, EC 1.1.1.42). Catalysed by isocitrate dehydrogenase: Idh (105835113).
  Oxalosuccinate <=> 2-Oxoglutarate. Oxalosuccinate <=> 2-Oxoglutarate + CO2 (R00268, EC 1.1.1.42). Catalysed by isocitrate dehydrogenase: Idh.
  (S)-Malate <=> Fumarate. (S)-Malate <=> Fumarate + H2O (R01082, EC 4.2.1.2). Catalysed by fumarate hydratase, class II: 105831621.
  D-Glucose 1-phosphate <=> alpha-D-Glucose 6-phosphate (R00959, EC 5.4.2.2). Catalysed by phosphoglucomutase: Pgm1 (105836606); phosphoglucomutase / phosphopentomutase: Pgm2a (105833091).
  alpha-D-Glucose 6-phosphate <=> beta-D-Glucose 6-phosphate (R02739, EC 5.1.3.15, 5.3.1.9). Catalysed by glucose-6-phosphate 1-epimerase: 105838417; glucose-6-phosphate isomerase: Pgi (105832731).
  beta-D-Glucose 6-phosphate <=> D-Glucono-1,5-lactone 6-phosphate. beta-D-Glucose 6-phosphate + NADP+ <=> D-Glucono-1,5-lactone 6-phosphate + NADPH + H+ (R02736, EC 1.1.1.363, 1.1.1.49). Catalysed by glucose-6-phosphate 1-dehydrogenase: Zw (105833128).
  D-Glucono-1,5-lactone 6-phosphate <=> 6-Phospho-D-gluconate. D-Glucono-1,5-lactone 6-phosphate + H2O <=> 6-Phospho-D-gluconate (R02035, EC 3.1.1.31). Catalysed by 6-phosphogluconolactonase: Pgls (105831836).
  6-Phospho-D-gluconate <=> D-Ribulose 5-phosphate. 6-Phospho-D-gluconate + NADP+ <=> D-Ribulose 5-phosphate + CO2 + NADPH + H+ (R01528, EC 1.1.1.44). Catalysed by 6-phosphogluconate dehydrogenase: Pgd (105835226).
  6-Phospho-D-gluconate <=> D-Ribulose 5-phosphate. 6-Phospho-D-gluconate + NAD+ <=> D-Ribulose 5-phosphate + CO2 + NADH + H+ (R10221, EC 1.1.1.343). Catalysed by 6-phosphogluconate dehydrogenase: Pgd.
  beta-D-Glucose 6-phosphate <=> D-Glucono-1,5-lactone 6-phosphate. beta-D-Glucose 6-phosphate + NAD+ <=> D-Glucono-1,5-lactone 6-phosphate + NADH + H+ (R10907, EC 1.1.1.363). Catalysed by glucose-6-phosphate 1-dehydrogenase: Zw.
  alpha-D-Glucose 6-phosphate <=> beta-D-Fructose 6-phosphate (R02740, EC 5.3.1.9). Catalysed by glucose-6-phosphate isomerase: Pgi.
  alpha-D-Glucose 6-phosphate <=> D-Fructose 6-phosphate (R13199, EC 5.3.1.9). Catalysed by glucose-6-phosphate isomerase: Pgi.
  D-Glucose 1-phosphate <=> D-Glucose 6-phosphate (R08639, EC 5.4.2.2). Catalysed by phosphoglucomutase: Pgm1.
  D-Glucose 6-phosphate <=> D-Glucose. ATP + D-Glucose <=> ADP + D-Glucose 6-phosphate (R00299, EC 2.7.1.1). Catalysed by hexokinase: Hex-A (105832332), 105837144.
  D-Glucose <=> D-Glucono-1,5-lactone. D-Glucose + Quinone <=> D-Glucono-1,5-lactone + Hydroquinone (R00305, EC 1.1.5.9). Catalysed by glucose 1-dehydrogenase (FAD, quinone): 105831214, 105837234.
  D-Glucose 6-phosphate <=> D-Fructose 6-phosphate (R00771, EC 5.3.1.9). Catalysed by glucose-6-phosphate isomerase: Pgi.
  D-Glucose 6-phosphate <=> 1D-myo-Inositol 3-phosphate (R07324, EC 5.5.1.4). Catalysed by myo-inositol-1-phosphate synthase: Inos (105830748).
  1D-myo-Inositol 3-phosphate <=> myo-Inositol. 1D-myo-Inositol 3-phosphate + H2O <=> myo-Inositol + Orthophosphate (R01187, EC 3.1.3.25). Catalysed by myo-inositol-1(or 4)-monophosphatase: 105831043, 105836732, 105836733, 105836734.
  myo-Inositol <=> 2,4,6/3,5-Pentahydroxycyclohexanone. myo-Inositol + NAD+ <=> 2,4,6/3,5-Pentahydroxycyclohexanone + NADH + H+ (R01183, EC 1.1.1.18). Catalysed by myo-inositol 2-dehydrogenase / D-chiro-inositol 1-dehydrogenase: 105834508.
  Starch <=> D-Glucose 1-phosphate. Starch + Orthophosphate <=> Amylose + D-Glucose 1-phosphate (R02111, EC 2.4.1.1). Catalysed by glycogen phosphorylase: Glyp (105836152); glycogen debranching enzyme: 105836240.
  Starch <=> Maltose + Dextrin. Starch <=> Dextrin + Maltose (R02112, EC 3.2.1.1). Catalysed by alpha-amylase: 105839346, 105839347.
  Maltodextrin <=> Maltose. Maltodextrin + H2O <=> Maltose (R11262, EC 3.2.1.1). Catalysed by alpha-amylase: 105839346, 105839347.
  alpha,alpha-Trehalose <=> D-Glucose. alpha,alpha-Trehalose + H2O <=> 2 D-Glucose (R00010, EC 3.2.1.28). Catalysed by alpha,alpha-trehalase: 105831468, 105838980.
  Succinate <=> Succinyl-CoA. GTP + Succinate + CoA <=> GDP + Orthophosphate + Succinyl-CoA (R00432, EC 6.2.1.4). Catalysed by succinyl-CoA synthetase alpha subunit: Scsalpha1 (105832430); succinyl-CoA synthetase beta subunit: ScsbetaA (105828716), ScsbetaG (105837453).
  Succinate <=> Succinyl-CoA. ITP + Succinate + CoA <=> IDP + Orthophosphate + Succinyl-CoA (R00727, EC 6.2.1.4). Catalysed by succinyl-CoA synthetase alpha subunit: Scsalpha1; succinyl-CoA synthetase beta subunit: ScsbetaA, ScsbetaG.
  Succinate <=> Fumarate. Quinone + Succinate <=> Hydroquinone + Fumarate (R02164, EC 1.3.5.1). Catalysed by succinate dehydrogenase (ubiquinone) flavoprotein subunit: 105833671, SdhA (105833676); succinate dehydrogenase (ubiquinone) iron-sulfur subunit: SdhB (105829749), 105833502; succinate dehydrogenase (ubiquinone) cytochrome b560 subunit: 105835330, 118644201; succinate dehydrogenase (ubiquinone) membrane anchor subunit: SdhD (105838512).
  L-Threonine <=> Glycine. L-Threonine <=> Glycine + Acetaldehyde (R00751, EC 4.1.2.48). Catalysed by threonine aldolase: 105837866.
  L-Threonine <=> 2-Oxobutanoate. L-Threonine <=> 2-Oxobutanoate + Ammonia (R00996, EC 4.3.1.19). Catalysed by threonine dehydratase: Srr.
  Fe-coproporphyrin III <=> Coproporphyrin III. Fe-coproporphyrin III + 2 H+ <=> Coproporphyrin III + Fe2+ (R11329, EC 4.99.1.9). Catalysed by protoporphyrin/coproporphyrin ferrochelatase: FeCH.
  Aminofructose 6-phosphate <=> Iminoerythrose 4-phosphate. Aminofructose 6-phosphate + D-Ribose 5-phosphate <=> Iminoerythrose 4-phosphate + Sedoheptulose 7-phosphate (R06590, EC 2.2.1.1). Catalysed by transketolase: 105829505.
  AMP <=> ADP. ATP + AMP <=> 2 ADP (R00127, EC 2.7.4.3). Catalysed by adenylate kinase: Ak1 (105831405), 105832818, Ak2 (105834823); adenylate kinase: Ak6 (105839160); adenylate/nucleoside-diphosphate kinase: 105828151.
  AMP <=> IMP. AMP + H2O <=> IMP + Ammonia (R00181, EC 3.5.4.6). Catalysed by AMP deaminase: AMPdeam (105831934).
  IMP <=> 1-(5'-Phosphoribosyl)-5-formamido-4-imidazolecarboxamide. IMP + H2O <=> 1-(5'-Phosphoribosyl)-5-formamido-4-imidazolecarboxamide (R01127, EC 3.5.4.10). Catalysed by phosphoribosylaminoimidazolecarboxamide formyltransferase / IMP cyclohydrolase: 105839417.
  IMP <=> Xanthosine 5'-phosphate. IMP + NAD+ + H2O <=> Xanthosine 5'-phosphate + NADH + H+ (R01130, EC 1.1.1.205). Catalysed by IMP dehydrogenase: ras (105830903).
  Xanthosine 5'-phosphate <=> Xanthosine. Xanthosine 5'-phosphate + H2O <=> Xanthosine + Orthophosphate (R02719, EC 3.1.3.5). Catalysed by 5'-nucleotidase: Nt5b (105830783); 5'-nucleotidase: 105838003.
  Xanthosine <=> Xanthine. Xanthosine + Orthophosphate <=> Xanthine + alpha-D-Ribose 1-phosphate (R02297, EC 2.4.2.1). Catalysed by purine-nucleoside phosphorylase: 105839742.
  AMP <=> ADP. Nucleoside triphosphate + AMP <=> NDP + ADP (R00333, EC 2.7.4.10). Catalysed by nucleoside-triphosphate--adenylate kinase: Ak3 (105836064).
  L-Asparagine <=> L-Aspartate. L-Asparagine + H2O <=> L-Aspartate + Ammonia (R00485, EC 3.5.1.1). Catalysed by L-asparaginase / beta-aspartyl-peptidase: 105828285.
  Sulfate <=> Adenylyl sulfate. ATP + Sulfate <=> Diphosphate + Adenylyl sulfate (R00529, EC 2.7.7.4). Catalysed by 3'-phosphoadenosine 5'-phosphosulfate synthase: Papss (105830747), 105838468.
  L-Asparagine <=> L-Aspartate. ATP + L-Aspartate + L-Glutamine + H2O <=> AMP + Diphosphate + L-Asparagine + L-Glutamate (R00578, EC 6.3.5.4). Catalysed by asparagine synthase (glutamine-hydrolysing): AsnS (105838894).
  N-Acetylornithine <=> L-Ornithine. N-Acetylornithine + H2O <=> Acetate + L-Ornithine (R00669, EC 3.5.1.14). Catalysed by aminoacylase: 105839002.
  (S)-Lactate <=> Pyruvate. (S)-Lactate + NAD+ <=> Pyruvate + NADH + H+ (R00703, EC 1.1.1.27). Catalysed by L-lactate dehydrogenase: 105830812, 105830814, 105840752, 105840753.
  Ethanol <=> Acetaldehyde. Ethanol + NADP+ <=> Acetaldehyde + NADPH + H+ (R00746, EC 1.1.1.2). Catalysed by alcohol dehydrogenase (NADP+): 105831882, 105833221.
  Ethanol <=> Acetaldehyde. Ethanol + NAD+ <=> Acetaldehyde + NADH + H+ (R00754, EC 1.1.1.1). Catalysed by S-(hydroxymethyl)glutathione dehydrogenase / alcohol dehydrogenase: Fdh (105831365).
  5-Phosphoribosylamine <=> 5-Phospho-alpha-D-ribose 1-diphosphate. 5-Phosphoribosylamine + Diphosphate + L-Glutamate <=> L-Glutamine + 5-Phospho-alpha-D-ribose 1-diphosphate + H2O (R01072, EC 2.4.2.14). Catalysed by amidophosphoribosyltransferase: 105835133.
  L-Leucine <=> 4-Methyl-2-oxopentanoate. L-Leucine + 2-Oxoglutarate <=> 4-Methyl-2-oxopentanoate + L-Glutamate (R01090, EC 2.6.1.42). Catalysed by branched-chain amino acid aminotransferase: Bcat.
  Butanoyl-CoA <=> Crotonoyl-CoA. Butanoyl-CoA + FAD <=> FADH2 + Crotonoyl-CoA (R01175, EC 1.3.3.6, 1.3.8.1, 1.3.8.7). Catalysed by acyl-CoA oxidase: 105831967, 105834875, 105838107, 118644077; butyryl-CoA dehydrogenase: Arc42 (105830289); acyl-CoA dehydrogenase: 118644420, 118644482, 118647633, Mcad (118647923), 118648776; short-chain 2-methylacyl-CoA dehydrogenase: 105829763, 105836416.
  alpha-D-Glucose <=> beta-D-Glucose (R01602, EC 5.1.3.3). Catalysed by aldose 1-epimerase: 105830623, 105838491, 105838622.
  beta-D-Glucose <=> beta-D-Glucose 6-phosphate. ATP + beta-D-Glucose <=> ADP + beta-D-Glucose 6-phosphate (R01600, EC 2.7.1.1). Catalysed by hexokinase: Hex-A, 105837144.
  beta-D-Glucose <=> beta-D-Glucose 6-phosphate. beta-D-Glucose + ADP <=> beta-D-Glucose 6-phosphate + AMP (R09086, EC 2.7.1.147). Catalysed by ADP-dependent glucokinase: 105829982.
  alpha-D-Glucose <=> alpha-D-Glucose 6-phosphate. ATP + alpha-D-Glucose <=> ADP + alpha-D-Glucose 6-phosphate (R01786, EC 2.7.1.1). Catalysed by hexokinase: Hex-A, 105837144.
  2-Hexaprenyl-3-methyl-5-hydroxy-6-methoxy-1,4-benzoquinone <=> Ubiquinone-6. 2-Hexaprenyl-3-methyl-5-hydroxy-6-methoxy-1,4-benzoquinone + S-Adenosyl-L-methionine <=> Ubiquinone-6 + S-Adenosyl-L-homocysteine (R02175, EC 2.1.1.64). Catalysed by polyprenyldihydroxybenzoate methyltransferase / 3-demethylubiquinol 3-O-methyltransferase: 105828156, Coq3.
  Bilirubin <=> Bilirubin beta-diglucuronide. 2 UDP-glucuronate + Bilirubin <=> 2 UDP + Bilirubin beta-diglucuronide (R02389, EC 2.4.1.17). Catalysed by glucuronosyltransferase: 105830446, 105831147, 105832153, 105833950, 105833954, 105835919, Ugt50B3 (105839486), 105840147, 114254820, 114255489, 118644526, 118645012, 118645015.
  Bilirubin beta-diglucuronide <=> D-Urobilinogen. Bilirubin beta-diglucuronide + 2 H2O + 3 Reduced acceptor <=> D-Urobilinogen + 2 D-Glucuronate + 3 Acceptor (R04979, EC 3.2.1.31). Catalysed by beta-glucuronidase: 105829907.
  Bilirubin <=> Biliverdin. Bilirubin + NAD+ <=> Biliverdin + NADH + H+ (R02391, EC 1.3.1.24). Catalysed by biliverdin reductase / flavin reductase: 105830426, 118647767.
  Bilirubin <=> Biliverdin. Bilirubin + NADP+ <=> Biliverdin + NADPH + H+ (R02393, EC 1.3.1.24). Catalysed by biliverdin reductase / flavin reductase: 105830426, 118647767.
  Long-chain acyl-CoA <=> Long-chain alcohol. Long-chain acyl-CoA + 2 NADPH + 2 H+ <=> Long-chain alcohol + 2 NADP+ + CoA (R10104, EC 1.2.1.84). Catalysed by alcohol-forming fatty acyl-CoA reductase: 105828308, 105830570, 105831189, 105831759, 105832256, 105833047, 105833048, FAR1 (105836088), 105836498, 105836780, 105837962, 105839506, 105840097, 105840416, 105840417, 105840716, 114255345, 118645905, 118645908, 118646950, 118647865.
  (S)-3-Hydroxybutanoyl-CoA <=> Crotonoyl-CoA. (S)-3-Hydroxybutanoyl-CoA <=> Crotonoyl-CoA + H2O (R03026, EC 4.2.1.17). Catalysed by enoyl-CoA hydratase: Echs1 (105834505); enoyl-CoA hydratase / long-chain 3-hydroxyacyl-CoA dehydrogenase: Mtpalpha (105837947).
  (S)-2-Methylbutanoyl-CoA <=> 2-Methylbut-2-enoyl-CoA. (S)-2-Methylbutanoyl-CoA + Acceptor <=> 2-Methylbut-2-enoyl-CoA + Reduced acceptor (R03172, EC 1.3.8.1, 1.3.8.5, 1.3.8.7). Catalysed by butyryl-CoA dehydrogenase: Arc42; acyl-CoA dehydrogenase: 118644420, 118644482, 118647633, Mcad, 118648776; short-chain 2-methylacyl-CoA dehydrogenase: 105829763, 105836416.
  Links (S)-2-Methylbutanoyl-CoA and CoA. (S)-2-Methylbutanoyl-CoA + Enzyme N6-(dihydrolipoyl)lysine <=> CoA + [Dihydrolipoyllysine-residue (2-methylpropanoyl)transferase] S-(2-methylbutanoyl)dihydrolipoyllysine (R03174, EC 2.3.1.168). Catalysed by 2-oxoisovalerate dehydrogenase E2 component (dihydrolipoyl transacylase): Dbct (105831469).
  (2E,6E)-Farnesol <=> 2-trans,6-trans-Farnesal. (2E,6E)-Farnesol + NADP+ <=> 2-trans,6-trans-Farnesal + NADPH + H+ (R03264, EC 1.1.1.216). Catalysed by NADP+-dependent farnesol dehydrogenase: 105838190, 118648340.
  5-Phosphoribosylamine <=> 5'-Phosphoribosylglycinamide. ATP + 5-Phosphoribosylamine + Glycine <=> ADP + Orthophosphate + 5'-Phosphoribosylglycinamide (R04144, EC 6.3.4.13). Catalysed by phosphoribosylamine--glycine ligase / phosphoribosylglycinamide formyltransferase / phosphoribosylformylglycinamidine cyclo-ligase: Gart (105833511).
  5'-Phosphoribosylglycinamide <=> 5'-Phosphoribosyl-N-formylglycinamide. 10-Formyltetrahydrofolate + 5'-Phosphoribosylglycinamide <=> Tetrahydrofolate + 5'-Phosphoribosyl-N-formylglycinamide (R04325, EC 2.1.2.2). Catalysed by phosphoribosylamine--glycine ligase / phosphoribosylglycinamide formyltransferase / phosphoribosylformylglycinamidine cyclo-ligase: Gart.
  5'-Phosphoribosyl-N-formylglycinamide <=> 2-(Formamido)-N1-(5'-phosphoribosyl)acetamidine. ATP + 5'-Phosphoribosyl-N-formylglycinamide + L-Glutamine + H2O <=> ADP + Orthophosphate + 2-(Formamido)-N1-(5'-phosphoribosyl)acetamidine + L-Glutamate (R04463, EC 6.3.5.3). Catalysed by phosphoribosylformylglycinamidine synthase: Pfas (105834573).
  2-(Formamido)-N1-(5'-phosphoribosyl)acetamidine <=> Aminoimidazole ribotide. ATP + 2-(Formamido)-N1-(5'-phosphoribosyl)acetamidine <=> ADP + Orthophosphate + Aminoimidazole ribotide (R04208, EC 6.3.3.1). Catalysed by phosphoribosylamine--glycine ligase / phosphoribosylglycinamide formyltransferase / phosphoribosylformylglycinamidine cyclo-ligase: Gart.
  1-(5-Phospho-D-ribosyl)-5-amino-4-imidazolecarboxylate <=> Aminoimidazole ribotide. 1-(5-Phospho-D-ribosyl)-5-amino-4-imidazolecarboxylate <=> Aminoimidazole ribotide + CO2 (R04209, EC 4.1.1.21). Catalysed by phosphoribosylaminoimidazole carboxylase / phosphoribosylaminoimidazole-succinocarboxamide synthase: Paics (105835135).
  1-(5-Phospho-D-ribosyl)-5-amino-4-imidazolecarboxylate <=> 1-(5'-Phosphoribosyl)-5-amino-4-(N-succinocarboxamide)-imidazole. ATP + 1-(5-Phospho-D-ribosyl)-5-amino-4-imidazolecarboxylate + L-Aspartate <=> ADP + Orthophosphate + 1-(5'-Phosphoribosyl)-5-amino-4-(N-succinocarboxamide)-imidazole (R04591, EC 6.3.2.6). Catalysed by phosphoribosylaminoimidazole carboxylase / phosphoribosylaminoimidazole-succinocarboxamide synthase: Paics.
  1-(5'-Phosphoribosyl)-5-amino-4-(N-succinocarboxamide)-imidazole <=> 1-(5'-Phosphoribosyl)-5-amino-4-imidazolecarboxamide. 1-(5'-Phosphoribosyl)-5-amino-4-(N-succinocarboxamide)-imidazole <=> Fumarate + 1-(5'-Phosphoribosyl)-5-amino-4-imidazolecarboxamide (R04559, EC 4.3.2.2). Catalysed by adenylosuccinate lyase: Adsl (105834668).
  1-(5'-Phosphoribosyl)-5-amino-4-imidazolecarboxamide <=> 1-(5'-Phosphoribosyl)-5-formamido-4-imidazolecarboxamide. 10-Formyltetrahydrofolate + 1-(5'-Phosphoribosyl)-5-amino-4-imidazolecarboxamide <=> Tetrahydrofolate + 1-(5'-Phosphoribosyl)-5-formamido-4-imidazolecarboxamide (R04560, EC 2.1.2.3). Catalysed by phosphoribosylaminoimidazolecarboxamide formyltransferase / IMP cyclohydrolase: 105839417.
  (2S,3S)-3-Hydroxy-2-methylbutanoyl-CoA <=> 2-Methylacetoacetyl-CoA. (2S,3S)-3-Hydroxy-2-methylbutanoyl-CoA + NAD+ <=> 2-Methylacetoacetyl-CoA + NADH + H+ (R04203, EC 1.1.1.178, 1.1.1.35). Catalysed by 3-hydroxyacyl-CoA dehydrogenase / 3-hydroxy-2-methylbutyryl-CoA dehydrogenase: scu (105840130).
  (2S,3S)-3-Hydroxy-2-methylbutanoyl-CoA <=> 2-Methylbut-2-enoyl-CoA. (2S,3S)-3-Hydroxy-2-methylbutanoyl-CoA <=> 2-Methylbut-2-enoyl-CoA + H2O (R04204, EC 4.2.1.17). Catalysed by enoyl-CoA hydratase: Echs1; enoyl-CoA hydratase / long-chain 3-hydroxyacyl-CoA dehydrogenase: Mtpalpha.
  1,7-Dimethylxanthine <=> 1,7-Dimethyluric acid. 1,7-Dimethylxanthine + Oxygen + H2O <=> 1,7-Dimethyluric acid + Hydrogen peroxide (R07977, EC 1.17.3.2). Catalysed by xanthine dehydrogenase/oxidase: 105828703, 105828704, 105830547, ry (105831295), 105835087, 105835225.
  alpha-D-Glucose <=> alpha-D-Glucose 6-phosphate. alpha-D-Glucose + ADP <=> alpha-D-Glucose 6-phosphate + AMP (R09085, EC 2.7.1.147). Catalysed by ADP-dependent glucokinase: 105829982.
  Very-long-chain (3R)-3-hydroxyacyl-CoA <=> Very-long-chain 3-oxoacyl-CoA. Very-long-chain (3R)-3-hydroxyacyl-CoA + NADP+ <=> Very-long-chain 3-oxoacyl-CoA + NADPH + H+ (R10826, EC 1.1.1.330). Catalysed by 17beta-estradiol 17-dehydrogenase / very-long-chain 3-oxoacyl-CoA reductase: spidey (105833102).
  Very-long-chain (3R)-3-hydroxyacyl-CoA <=> Very-long-chain trans-2,3-dehydroacyl-CoA. Very-long-chain (3R)-3-hydroxyacyl-CoA <=> Very-long-chain trans-2,3-dehydroacyl-CoA + H2O (R10827, EC 4.2.1.134). Catalysed by very-long-chain (3R)-3-hydroxyacyl-CoA dehydratase: Hacd1 (105830349), Hacd2 (105834438).
  Very-long-chain trans-2,3-dehydroacyl-CoA <=> Very-long-chain acyl-CoA. Very-long-chain acyl-CoA + NADP+ <=> Very-long-chain trans-2,3-dehydroacyl-CoA + NADPH + H+ (R10828, EC 1.3.1.93). Catalysed by very-long-chain enoyl-CoA reductase: Sc2 (105834618).
  UDP-glucose <=> D-Glucose 1-phosphate. UTP + D-Glucose 1-phosphate <=> Diphosphate + UDP-glucose (R00289, EC 2.7.7.9). Catalysed by UTP--glucose-1-phosphate uridylyltransferase: UGP (105832737).
  UDP-glucose <=> Amylose. UDP-glucose + Amylose <=> UDP + Amylose (R00292, EC 2.4.1.11). Catalysed by glycogen synthase: GlyS (105832697); glycogenin: Gyg (105838449).
  D-Fructose <=> D-Fructose 6-phosphate. ATP + D-Fructose <=> ADP + D-Fructose 6-phosphate (R00760, EC 2.7.1.1, 2.7.1.4). Catalysed by hexokinase: Hex-A, 105837144; fructokinase: 105827981.
  Sucrose <=> D-Fructose. Sucrose + H2O <=> D-Fructose + D-Glucose (R00801, EC 3.2.1.20). Catalysed by alpha-glucosidase: 105828798, Hbg3 (105833482), 114254895; lysosomal alpha-glucosidase: 105831235.
  UDP-glucose <=> alpha,alpha'-Trehalose 6-phosphate. UDP-glucose + alpha-D-Glucose 6-phosphate <=> UDP + alpha,alpha'-Trehalose 6-phosphate (R02737, EC 2.4.1.15). Catalysed by trehalose 6-phosphate synthase/phosphatase: Tps1 (105829043).
  alpha,alpha'-Trehalose 6-phosphate <=> alpha,alpha-Trehalose. alpha,alpha'-Trehalose 6-phosphate + H2O <=> alpha,alpha-Trehalose + Orthophosphate (R02778, EC 3.1.3.12). Catalysed by trehalose 6-phosphate synthase/phosphatase: Tps1.
  (S)-3-Methyl-2-oxopentanoic acid + Enzyme N6-(lipoyl)lysine <=> [Dihydrolipoyllysine-residue (2-methylpropanoyl)transferase] S-(2-methylbutanoyl)dihydrolipoyllysine + CO2 (R04225, EC 1.2.4.4). Catalysed by 2-oxoisovalerate dehydrogenase E1 component subunit alpha: BckdhA (105831601); 2-oxoisovalerate dehydrogenase E1 component subunit beta: BckdhB (105836687).
  Enzyme N6-(dihydrolipoyl)lysine + NAD+ <=> Enzyme N6-(lipoyl)lysine + NADH + H+ (R07618, EC 1.8.1.4). Catalysed by dihydrolipoyl dehydrogenase: 105833011.

Other genes on the map
  105832750: putative inositol monophosphatase 3 isoform X2 [K15759; EC 3.1.3.7]

Modules complete in this genome
  C10-C20 isoprenoid biosynthesis, non-plant eukaryotes (M00367)
  C5 isoprenoid biosynthesis, mevalonate pathway (M00095)
  Heme biosynthesis, animals and fungi, glycine => heme (M00868)
